AGORA2 Rhizobium leguminosarum bv viciae WSM1481: Pyruvate metabolism
Organism: Rhizobium leguminosarum bv viciae WSM1481
18 reactions and 53 genes.

reaction | equation | compartment | EC | gene rule | PMID
aldehyde dehydrogenase (aminoacetaldehyde, nad[c]) | Aminoacetaldehyde + Water + Nicotinamide adenine dinucleotide <=> Glycine + 2 proton + Nicotinamide adenine dinucleotide - reduced | cytosol | 1.2.1.3 | RLEG19_RS0135665 or RLEG19_RS0125400 or RLEG19_RS0111120 or RLEG19_RS0106190 or RLEG19_RS0125425 or RLEG19_RS0115435 or RLEG19_RS0127125 or RLEG19_RS0128125 or RLEG19_RS0102945 | -
Acetyl-CoA:carbon-dioxide ligase (ADP-forming) | Acetyl-CoA + Carboxybiotin-carboxyl-carrier protein => Holocarboxylase (biotin covalent bound to Lys residue of apoC) + Malonyl-CoA | cytosol | 6.4.1.2 | RLEG19_RS0111600 and RLEG19_RS0113915 | -
acetoin dehydrogenase | (R)-Acetoin + Nicotinamide adenine dinucleotide => Diacetyl + proton + Nicotinamide adenine dinucleotide - reduced | cytosol | 1.1.1.5 | RLEG19_RS0117270 | -
2-Oxogluterate synthase | Carbon dioxide + Nicotinamide adenine dinucleotide - reduced + Succinyl-CoA => 2-Oxoglutarate + Coenzyme A + Nicotinamide adenine dinucleotide | cytosol | 1.2.4.2, 1.8.1.4, 2.3.1.61 | RLEG19_RS0112240 or RLEG19_RS0112210 or RLEG19_RS0112230 | -
alcohol dehydrogenase (glycerol) | D-Glyceraldehyde + proton + Nicotinamide adenine dinucleotide - reduced <=> Glycerol + Nicotinamide adenine dinucleotide | cytosol | 1.1.1.1 | RLEG19_RS0104945 or RLEG19_RS0105480 or RLEG19_RS0108310 or RLEG19_RS0127265 or RLEG19_RS0106185 or RLEG19_RS0115420 or RLEG19_RS0121115 or RLEG19_RS0135175 or RLEG19_RS0128815 or RLEG19_RS0103330 or RLEG19_RS0124100 | -
Dihydroxyacetone phosphotransferase | glycerone + Phosphoenolpyruvate => Dihydroxyacetone phosphate + Pyruvate | cytosol | 2.7.1.121 | RLEG19_RS0103810 or RLEG19_RS0103810 or RLEG19_RS0103805 or RLEG19_RS0103815 or RLEG19_RS0103830 | -
Methylglyoxal Synthase | Dihydroxyacetone phosphate => methylglyoxal + hydrogenphosphate | cytosol | 4.2.3.3 | RLEG19_RS0114740 | -
(S)-Lactaldehyde:NADP+ oxidoreductase | (S)-lactaldehyde + Nicotinamide adenine dinucleotide phosphate <=> proton + methylglyoxal + Nicotinamide adenine dinucleotide phosphate - reduced | cytosol | 1.1.1.283, 1.2.1.49 | RLEG19_RS0115960 | -
Lactoylglutathione Lyase | Reduced glutathione + methylglyoxal => (R)-S-lactoylglutathionate(1-) | cytosol | 4.4.1.5 | RLEG19_RS0131325 or RLEG19_RS0118345 or RLEG19_RS0100010 or RLEG19_RS0104320 or RLEG19_RS0131295 or RLEG19_RS0116545 | -
Hydroxyacylglutathione Hydrolase | Water + (R)-S-lactoylglutathionate(1-) => Reduced glutathione + proton + D-lactate | cytosol | 3.1.2.6 | RLEG19_RS0131000 or RLEG19_RS0117385 or RLEG19_RS0111515 | -
pyruvate oxidase | Water + Pyruvate + Ubiquinone-8 => Acetate + Carbon dioxide + Ubiquinol-8 | cytosol | 1.2.2.2 | RLEG19_RS0137100 or RLEG19_RS01000000138800 | -
acetate kinase | Acetate + ATP <=> Acetyl phosphate + ADP | cytosol | 2.7.2.1 | RLEG19_RS0124145 or RLEG19_RS0109330 | -
acylphosphatase (2) | Acetyl phosphate + Water => Acetate + proton + hydrogenphosphate | cytosol | 3.6.1.7 | RLEG19_RS0102690 | -
Lactaldehyde Dehydrogenase | Water + (S)-lactaldehyde + Nicotinamide adenine dinucleotide => 2 proton + L-lactate + Nicotinamide adenine dinucleotide - reduced | cytosol | 1.2.1.22 | (RLEG19_RS0107720 or RLEG19_RS0113030) or (RLEG19_RS0132280 and RLEG19_RS0132280) | -
L-Lactate dehydrogenase, irreversible | 2 Ferricytochrome c + L-lactate => 2 Ferrocytochrome C + 2 proton + Pyruvate | cytosol | - | RLEG19_RS0124965 or RLEG19_RS0116185 or RLEG19_RS0107530 | -
L-Lactate dehydrogenase (ubiquinone) | L-lactate + Ubiquinone-8 => Pyruvate + Ubiquinol-8 | cytosol | 1.1.2.3 | RLEG19_RS0116185 or RLEG19_RS0107530 or RLEG19_RS0124965 | -
L-Lactate dehydrogenase (menaquinone) | L-lactate + Menaquinone 8 => Menaquinol 8 + Pyruvate | cytosol | 1.1.2.3 | RLEG19_RS0116185 or RLEG19_RS0107530 or RLEG19_RS0124965 | -
Malic Enzyme (NADP) | L-malate + Nicotinamide adenine dinucleotide phosphate => Carbon dioxide + Nicotinamide adenine dinucleotide phosphate - reduced + Pyruvate | cytosol | 1.1.1.40 | RLEG19_RS0115990 | -